Sulfur metabolism in Enterococcus faecalis TX0309A
Subsystem of AGORA2 Enterococcus faecalis TX0309A, a genome-scale metabolic model of Enterococcus faecalis TX0309A, version 2.01. It holds 6 reactions and 14 genes.

reaction | equation | compartment | EC | gene rule | PMID
ACOASL: S-Alkyl-L-cysteine S-oxide alkyl-sulfenate-lyase | S-Alkyl-L-cysteine S-oxide ⇌ 2-aminoacrylic acid + Alkyl sulfenate | cytosol | - | HMPREF9506_RS14175 or HMPREF9506_RS14320 | -
H2O2OR: thiol-containing-reductant:hydroperoxide oxidoreductase | 2 Aryl thiol + Hydroperoxide ⇌ H2O + alcohol + Oxidized thiol-containing reductant (R-S-S-R) | cytosol | - | WP_002367212.1 or WP_002386234.1 | -
MESAAOR: 2-mercaptoethanesulfonate,acetoacetate:NADP+ oxidoreductase | Acetoacetate + Coenzyme M + NADP+ ⇌ CO2 + NADPH + 2-(2-Oxopropylthio)ethanesulfonate | cytosol | - | WP_002386676.1 | -
MPTGPH: S-Methyl-3-phospho-1-thio-D-glycerate phosphohydrolase | H2O + S-Methyl-3-phospho-1-thio-D-glycerate ⇌ H+ + S-Methyl-1-thio-D-glycerate + phosphate | cytosol | - | HMPREF9506_RS04445 | -
TRDRr: Thioredoxin reductase (EC 1.8.1.9) | H+ + NADPH + Oxidized thioredoxin ⇌ NADP+ + Reduced thioredoxin | cytosol | 1.8.1.9 | HMPREF9506_RS14160 or WP_010706831.1 or HMPREF9506_RS18740 | -
TSULST: Thiosulfate thiol sulfurtransferase | 2 Reduced glutathione + thiosulfate(2-) ⇌ Oxidized glutathione + Hydrogen sulfide + Sulfite | cytosol | - | HMPREF9506_RS05640 or HMPREF9506_RS13805 or WP_002360007.1 or WP_002376739.1 or WP_002356959.1 | -